Biosynthesis of amino acids - Gleimia europaea
KEGG pathway geu01230
Organism: Gleimia europaea (Prokaryotes > Bacteria > Actinomycetota > Gleimia)
Projected from a reference pathway through KEGG orthologs, so not all of it need apply to this organism.
Class: Pathway map

## Valine/isoleucine biosynthesis, pyruvate => valine / 2-oxobutanoate => isoleucine (module M00019, complete in this genome)
1) Pyruvate => (S)-2-Acetolactate. (S)-2-Acetolactate + CO2 <=> 2 Pyruvate (R00226, EC 2.2.1.6). Catalysed by acetolactate synthase I/II/III large subunit: CJ185_002600; acetolactate synthase I/III small subunit: ilvN (CJ185_002605).
2) (S)-2-Acetolactate <=> 3-Hydroxy-3-methyl-2-oxobutanoic acid (R05071, EC 1.1.1.86). Catalysed by ketol-acid reductoisomerase: ilvC (CJ185_002610).
3) 3-Hydroxy-3-methyl-2-oxobutanoic acid => (R)-2,3-Dihydroxy-3-methylbutanoate. (R)-2,3-Dihydroxy-3-methylbutanoate + NADP+ <=> 3-Hydroxy-3-methyl-2-oxobutanoic acid + NADPH + H+ (R04440, EC 1.1.1.86). Catalysed by ketol-acid reductoisomerase: ilvC.
* Alternative to steps 2-3: (S)-2-Acetolactate => (R)-2,3-Dihydroxy-3-methylbutanoate. (R)-2,3-Dihydroxy-3-methylbutanoate + NADP+ <=> (S)-2-Acetolactate + NADPH + H+ (R04439, EC 1.1.1.86). Catalysed by ketol-acid reductoisomerase: ilvC.
4) (R)-2,3-Dihydroxy-3-methylbutanoate => 3-Methyl-2-oxobutanoic acid. (R)-2,3-Dihydroxy-3-methylbutanoate <=> 3-Methyl-2-oxobutanoic acid + H2O (R04441, EC 4.2.1.9). Catalysed by dihydroxy-acid dehydratase: ilvD (CJ185_002630).
5) 3-Methyl-2-oxobutanoic acid <=> L-Valine. L-Valine + 2-Oxoglutarate <=> 3-Methyl-2-oxobutanoic acid + L-Glutamate (R01214, EC 2.6.1.42). Catalysed by branched-chain amino acid aminotransferase: CJ185_002620.
6) New starting compound: 2-Oxobutanoate => (S)-2-Aceto-2-hydroxybutanoate. Pyruvate + 2-Oxobutanoate <=> (S)-2-Aceto-2-hydroxybutanoate + CO2 (R08648, EC 2.2.1.6). Catalysed by acetolactate synthase I/II/III large subunit: CJ185_002600; acetolactate synthase I/III small subunit: ilvN.
7) (S)-2-Aceto-2-hydroxybutanoate <=> (R)-3-Hydroxy-3-methyl-2-oxopentanoate (R05069, EC 1.1.1.86). Catalysed by ketol-acid reductoisomerase: ilvC.
8) (R)-3-Hydroxy-3-methyl-2-oxopentanoate => (R)-2,3-Dihydroxy-3-methylpentanoate. (R)-2,3-Dihydroxy-3-methylpentanoate + NADP+ <=> (R)-3-Hydroxy-3-methyl-2-oxopentanoate + NADPH + H+ (R05068, EC 1.1.1.86). Catalysed by ketol-acid reductoisomerase: ilvC.
9) (R)-2,3-Dihydroxy-3-methylpentanoate => (S)-3-Methyl-2-oxopentanoic acid. (R)-2,3-Dihydroxy-3-methylpentanoate <=> (S)-3-Methyl-2-oxopentanoic acid + H2O (R05070, EC 4.2.1.9). Catalysed by dihydroxy-acid dehydratase: ilvD.
10) (S)-3-Methyl-2-oxopentanoic acid <=> L-Isoleucine. L-Isoleucine + 2-Oxoglutarate <=> (S)-3-Methyl-2-oxopentanoic acid + L-Glutamate (R02199, EC 2.6.1.42). Catalysed by branched-chain amino acid aminotransferase: CJ185_002620.

## Lysine biosynthesis, DAP dehydrogenase pathway, aspartate => lysine (module M00526, complete in this genome)
1) L-Aspartate => 4-Phospho-L-aspartate. ATP + L-Aspartate <=> ADP + 4-Phospho-L-aspartate (R00480, EC 2.7.2.4). Catalysed by aspartate kinase: CJ185_008525.
2) 4-Phospho-L-aspartate => L-Aspartate 4-semialdehyde. L-Aspartate 4-semialdehyde + Orthophosphate + NADP+ <=> 4-Phospho-L-aspartate + NADPH + H+ (R02291, EC 1.2.1.11). Catalysed by aspartate-semialdehyde dehydrogenase: CJ185_008520.
3) L-Aspartate 4-semialdehyde => (2S,4S)-4-Hydroxy-2,3,4,5-tetrahydrodipicolinate. L-Aspartate 4-semialdehyde + Pyruvate <=> (2S,4S)-4-Hydroxy-2,3,4,5-tetrahydrodipicolinate + H2O (R10147, EC 4.3.3.7). Catalysed by 4-hydroxy-tetrahydrodipicolinate synthase: dapA (CJ185_005155), CJ185_009240.
4) (2S,4S)-4-Hydroxy-2,3,4,5-tetrahydrodipicolinate => 2,3,4,5-Tetrahydrodipicolinate. 2,3,4,5-Tetrahydrodipicolinate + NAD+ + H2O <=> (2S,4S)-4-Hydroxy-2,3,4,5-tetrahydrodipicolinate + NADH + H+ (R04198, EC 1.17.1.8). Catalysed by 4-hydroxy-tetrahydrodipicolinate reductase: dapB (CJ185_005165). Alternatively: 2,3,4,5-Tetrahydrodipicolinate + NADP+ + H2O <=> (2S,4S)-4-Hydroxy-2,3,4,5-tetrahydrodipicolinate + NADPH + H+ (R04199, EC 1.17.1.8). Catalysed by 4-hydroxy-tetrahydrodipicolinate reductase: dapB.
5) 2,3,4,5-Tetrahydrodipicolinate => L-2-Amino-6-oxoheptanedioate. L-2-Amino-6-oxoheptanedioate <=> 2,3,4,5-Tetrahydrodipicolinate + H2O (R04336). Non-enzymatic.
6) L-2-Amino-6-oxoheptanedioate => meso-2,6-Diaminoheptanedioate. meso-2,6-Diaminoheptanedioate + NADP+ + H2O <=> L-2-Amino-6-oxoheptanedioate + Ammonia + NADPH + H+ (R02755, EC 1.4.1.16). Catalysed by diaminopimelate dehydrogenase: CJ185_000510.
7) meso-2,6-Diaminoheptanedioate => L-Lysine. meso-2,6-Diaminoheptanedioate <=> L-Lysine + CO2 (R00451, EC 4.1.1.20). Catalysed by diaminopimelate decarboxylase: lysA (CJ185_006335).

## Glycolysis, core module involving three-carbon compounds (module M00002, complete in this genome)
1) Glycerone phosphate <=> D-Glyceraldehyde 3-phosphate. D-Glyceraldehyde 3-phosphate <=> Glycerone phosphate (R01015, EC 5.3.1.1). Catalysed by triosephosphate isomerase (TIM): tpiA (CJ185_004650).
2) D-Glyceraldehyde 3-phosphate <=> 3-Phospho-D-glyceroyl phosphate. D-Glyceraldehyde 3-phosphate + Orthophosphate + NAD+ <=> 3-Phospho-D-glyceroyl phosphate + NADH + H+ (R01061, EC 1.2.1.12). Catalysed by glyceraldehyde 3-phosphate dehydrogenase (phosphorylating): gap (CJ185_004660).
3) 3-Phospho-D-glyceroyl phosphate <=> 3-Phospho-D-glycerate. ATP + 3-Phospho-D-glycerate <=> ADP + 3-Phospho-D-glyceroyl phosphate (R01512, EC 2.7.2.3). Catalysed by phosphoglycerate kinase: CJ185_004655.
4) 3-Phospho-D-glycerate <=> 2-Phospho-D-glycerate. 2-Phospho-D-glycerate <=> 3-Phospho-D-glycerate (R01518, EC 5.4.2.11). Catalysed by 2,3-bisphosphoglycerate-dependent phosphoglycerate mutase: CJ185_000890.
5) 2-Phospho-D-glycerate <=> Phosphoenolpyruvate. 2-Phospho-D-glycerate <=> Phosphoenolpyruvate + H2O (R00658, EC 4.2.1.11). Catalysed by enolase 1/2/3: eno (CJ185_001990).
6) Phosphoenolpyruvate => Pyruvate. ATP + Pyruvate <=> ADP + Phosphoenolpyruvate (R00200, EC 2.7.1.40). Catalysed by pyruvate kinase: pyk (CJ185_004775).

## Threonine biosynthesis, aspartate => homoserine => threonine (module M00018, complete in this genome)
1) L-Aspartate => 4-Phospho-L-aspartate. Reaction R00480 (CJ185_008525), as in step 1 of module M00526.
2) 4-Phospho-L-aspartate => L-Aspartate 4-semialdehyde. Reaction R02291 (CJ185_008520), as in step 2 of module M00526.
3) L-Aspartate 4-semialdehyde => L-Homoserine. L-Homoserine + NAD+ <=> L-Aspartate 4-semialdehyde + NADH + H+ (R01773, EC 1.1.1.3). Catalysed by homoserine dehydrogenase: CJ185_006330. Alternatively: L-Homoserine + NADP+ <=> L-Aspartate 4-semialdehyde + NADPH + H+ (R01775, EC 1.1.1.3). Catalysed by homoserine dehydrogenase: CJ185_006330.
4) L-Homoserine => O-Phospho-L-homoserine. ATP + L-Homoserine <=> ADP + O-Phospho-L-homoserine (R01771, EC 2.7.1.39). Catalysed by homoserine kinase: thrB (CJ185_006325).
5) O-Phospho-L-homoserine => L-Threonine. O-Phospho-L-homoserine + H2O <=> L-Threonine + Orthophosphate (R01466, EC 4.2.3.1). Catalysed by threonine synthase: thrC (CJ185_001140).

## Ornithine biosynthesis, glutamate => ornithine (module M00028, complete in this genome)
1) L-Glutamate => N-Acetyl-L-glutamate. Acetyl-CoA + L-Glutamate <=> CoA + N-Acetyl-L-glutamate (R00259, EC 2.3.1.1). Catalysed by amino-acid N-acetyltransferase: CJ185_001665; glutamate N-acetyltransferase / amino-acid N-acetyltransferase: argJ (CJ185_003325).
2) N-Acetyl-L-glutamate => N-Acetyl-L-glutamate 5-phosphate. ATP + N-Acetyl-L-glutamate <=> ADP + N-Acetyl-L-glutamate 5-phosphate (R02649, EC 2.7.2.8). Catalysed by acetylglutamate kinase: argB (CJ185_003330).
3) N-Acetyl-L-glutamate 5-phosphate => N-Acetyl-L-glutamate 5-semialdehyde. N-Acetyl-L-glutamate 5-semialdehyde + Orthophosphate + NADP+ <=> N-Acetyl-L-glutamate 5-phosphate + NADPH + H+ (R03443, EC 1.2.1.38). Catalysed by N-acetyl-gamma-glutamyl-phosphate reductase: CJ185_003320.
4) N-Acetyl-L-glutamate 5-semialdehyde => N-Acetylornithine. N-Acetylornithine + 2-Oxoglutarate <=> N-Acetyl-L-glutamate 5-semialdehyde + L-Glutamate (R02283, EC 2.6.1.11). Catalysed by acetylornithine/N-succinyldiaminopimelate aminotransferase: CJ185_003335.
5) N-Acetylornithine => L-Ornithine. N-Acetylornithine + L-Glutamate <=> L-Ornithine + N-Acetyl-L-glutamate (R02282, EC 2.3.1.35). Catalysed by glutamate N-acetyltransferase / amino-acid N-acetyltransferase: argJ.

## Pentose phosphate pathway, non-oxidative phase, fructose-6P => ribose-5P (module M00007, complete in this genome)
1) D-Fructose 6-phosphate + D-Glyceraldehyde 3-phosphate <=> D-Erythrose 4-phosphate + D-Xylulose 5-phosphate (R01067, EC 2.2.1.1). Catalysed by transketolase: tkt (CJ185_004635).
2) D-Erythrose 4-phosphate + D-Fructose 6-phosphate <=> Sedoheptulose 7-phosphate + D-Glyceraldehyde 3-phosphate. Sedoheptulose 7-phosphate + D-Glyceraldehyde 3-phosphate <=> D-Erythrose 4-phosphate + D-Fructose 6-phosphate (R08575, EC 2.2.1.2). Catalysed by transaldolase: CJ185_001445.
3) Sedoheptulose 7-phosphate + D-Glyceraldehyde 3-phosphate <=> D-Ribose 5-phosphate + D-Xylulose 5-phosphate (R01641, EC 2.2.1.1). Catalysed by transketolase: tkt.
4) D-Xylulose 5-phosphate <=> D-Ribulose 5-phosphate. D-Ribulose 5-phosphate <=> D-Xylulose 5-phosphate (R01529, EC 5.1.3.1). Catalysed by ribulose-phosphate 3-epimerase: rpe (CJ185_004470).
5) D-Ribulose 5-phosphate <=> D-Ribose 5-phosphate. D-Ribose 5-phosphate <=> D-Ribulose 5-phosphate (R01056, EC 5.3.1.6). Catalysed by ribose 5-phosphate isomerase B: CJ185_006345.

## Citrate cycle, first carbon oxidation, oxaloacetate => 2-oxoglutarate (module M00010, complete in this genome)
1) Oxaloacetate + Acetyl-CoA => Citrate. Citrate + CoA <=> Acetyl-CoA + H2O + Oxaloacetate (R00351, EC 2.3.3.1). Catalysed by citrate synthase: CJ185_002265.
2) Citrate => Isocitrate. Citrate <=> cis-Aconitate + H2O (R01325, EC 4.2.1.3). Catalysed by aconitate hydratase A / 2-methylisocitrate dehydratase: CJ185_004090. Then: Isocitrate <=> cis-Aconitate + H2O (R01900, EC 4.2.1.3). Catalysed by aconitate hydratase A / 2-methylisocitrate dehydratase: CJ185_004090. Alternatively: Citrate <=> Isocitrate (R01324, EC 4.2.1.3). Catalysed by aconitate hydratase A / 2-methylisocitrate dehydratase: CJ185_004090.
3) Isocitrate => 2-Oxoglutarate. Isocitrate + NADP+ <=> Oxalosuccinate + NADPH + H+ (R01899, EC 1.1.1.42). Catalysed by isocitrate dehydrogenase: CJ185_001745. Then: Oxalosuccinate <=> 2-Oxoglutarate + CO2 (R00268, EC 1.1.1.42). Catalysed by isocitrate dehydrogenase: CJ185_001745. Alternatively: Isocitrate + NADP+ <=> 2-Oxoglutarate + CO2 + NADPH + H+ (R00267, EC 1.1.1.42). Catalysed by isocitrate dehydrogenase: CJ185_001745.

## Arginine biosynthesis, ornithine => arginine (module M00844, complete in this genome)
1) Carbamoyl phosphate + L-Ornithine => L-Citrulline. Carbamoyl phosphate + L-Ornithine <=> Orthophosphate + L-Citrulline (R01398, EC 2.1.3.3). Catalysed by ornithine carbamoyltransferase: argF (CJ185_007835).
2) L-Citrulline + L-Aspartate => N-(L-Arginino)succinate. ATP + L-Citrulline + L-Aspartate <=> AMP + Diphosphate + N-(L-Arginino)succinate (R01954, EC 6.3.4.5). Catalysed by argininosuccinate synthase: CJ185_003345.
3) N-(L-Arginino)succinate => L-Arginine + Fumarate. N-(L-Arginino)succinate <=> Fumarate + L-Arginine (R01086, EC 4.3.2.1). Catalysed by argininosuccinate lyase: argH (CJ185_003350).

## Cysteine biosynthesis, serine => cysteine (module M00021, complete in this genome)
1) L-Serine => O-Acetyl-L-serine. L-Serine + Acetyl-CoA <=> O-Acetyl-L-serine + CoA (R00586, EC 2.3.1.30). Catalysed by serine O-acetyltransferase: cysE (CJ185_006070).
2) O-Acetyl-L-serine + Hydrogen sulfide => L-Cysteine. O-Acetyl-L-serine + Hydrogen sulfide <=> L-Cysteine + Acetate (R00897, EC 2.5.1.47). Catalysed by cysteine synthase: cysK (CJ185_006065).

## Histidine biosynthesis, PRPP => histidine (module M00026, partly present)
1) 5-Phospho-alpha-D-ribose 1-diphosphate => 1-(5-Phospho-D-ribosyl)-ATP. 1-(5-Phospho-D-ribosyl)-ATP + Diphosphate <=> ATP + 5-Phospho-alpha-D-ribose 1-diphosphate (R01071, EC 2.4.2.17). Catalysed by ATP phosphoribosyltransferase: hisG (CJ185_004490).
2) 1-(5-Phospho-D-ribosyl)-ATP => Phosphoribosyl-AMP. 1-(5-Phospho-D-ribosyl)-ATP + H2O <=> Phosphoribosyl-AMP + Diphosphate (R04035, EC 3.6.1.31). Catalysed by phosphoribosyl-ATP pyrophosphohydrolase: CJ185_004485.
3) Phosphoribosyl-AMP => 5-(5-Phospho-D-ribosylaminoformimino)-1-(5-phosphoribosyl)-imidazole-4-carboxamide. Phosphoribosyl-AMP + H2O <=> 5-(5-Phospho-D-ribosylaminoformimino)-1-(5-phosphoribosyl)-imidazole-4-carboxamide (R04037, EC 3.5.4.19). Catalysed by phosphoribosyl-AMP cyclohydrolase: hisI (CJ185_004790).
4) 5-(5-Phospho-D-ribosylaminoformimino)-1-(5-phosphoribosyl)-imidazole-4-carboxamide <=> N-(5'-Phospho-D-1'-ribulosylformimino)-5-amino-1-(5''-phospho-D-ribosyl)-4-imidazolecarboxamide (R04640, EC 5.3.1.16). Catalysed by phosphoribosyl isomerase A: priA (CJ185_003675).
5) N-(5'-Phospho-D-1'-ribulosylformimino)-5-amino-1-(5''-phospho-D-ribosyl)-4-imidazolecarboxamide => D-erythro-1-(Imidazol-4-yl)glycerol 3-phosphate. N-(5'-Phospho-D-1'-ribulosylformimino)-5-amino-1-(5''-phospho-D-ribosyl)-4-imidazolecarboxamide + L-Glutamine <=> D-erythro-1-(Imidazol-4-yl)glycerol 3-phosphate + 1-(5'-Phosphoribosyl)-5-amino-4-imidazolecarboxamide + L-Glutamate (R04558, EC 4.3.2.10). Catalysed by imidazole glycerol-phosphate synthase subunit HisF: hisF (CJ185_004795).
6) D-erythro-1-(Imidazol-4-yl)glycerol 3-phosphate => 3-(Imidazol-4-yl)-2-oxopropyl phosphate. D-erythro-1-(Imidazol-4-yl)glycerol 3-phosphate <=> 3-(Imidazol-4-yl)-2-oxopropyl phosphate + H2O (R03457, EC 4.2.1.19). Catalysed by imidazoleglycerol-phosphate dehydratase: hisB (CJ185_003665).
7) 3-(Imidazol-4-yl)-2-oxopropyl phosphate => L-Histidinol phosphate. L-Histidinol phosphate + 2-Oxoglutarate <=> 3-(Imidazol-4-yl)-2-oxopropyl phosphate + L-Glutamate (R03243, EC 2.6.1.9). Catalysed by histidinol-phosphate aminotransferase: CJ185_003660.
8) L-Histidinol phosphate => L-Histidinol. L-Histidinol phosphate + H2O <=> L-Histidinol + Orthophosphate (R03013, EC 3.1.3.15). Catalysed by histidinol-phosphatase: CJ185_006495.
9) L-Histidinol => L-Histidinal. L-Histidinol + NAD+ <=> L-Histidinal + NADH + H+ (R03012, EC 1.1.1.23). Catalysed by histidinol dehydrogenase: hisD (CJ185_003655).
10) L-Histidinal => L-Histidine. L-Histidinal + H2O + NAD+ <=> L-Histidine + NADH + H+ (R01163, EC 1.1.1.23). Catalysed by histidinol dehydrogenase: hisD.

## Shikimate pathway, phosphoenolpyruvate + erythrose-4P => chorismate (module M00022, partly present)
1) Phosphoenolpyruvate + D-Erythrose 4-phosphate => 2-Dehydro-3-deoxy-D-arabino-heptonate 7-phosphate. Phosphoenolpyruvate + D-Erythrose 4-phosphate + H2O <=> 2-Dehydro-3-deoxy-D-arabino-heptonate 7-phosphate + Orthophosphate (R01826, EC 2.5.1.54). Catalysed by 3-deoxy-7-phosphoheptulonate synthase: CJ185_003980.
2) 2-Dehydro-3-deoxy-D-arabino-heptonate 7-phosphate => 3-Dehydroquinate. 2-Dehydro-3-deoxy-D-arabino-heptonate 7-phosphate <=> 3-Dehydroquinate + Orthophosphate (R03083, EC 4.2.3.4). Catalysed by 3-dehydroquinate synthase: aroB (CJ185_004385).
3) 3-Dehydroquinate => 3-Dehydroshikimate. 3-Dehydroquinate <=> 3-Dehydroshikimate + H2O (R03084, EC 4.2.1.10). Catalysed by 3-dehydroquinate dehydratase I: CJ185_005260.
4) 3-Dehydroshikimate => Shikimate. Reaction R02413. No gene is listed for this step.
5) Shikimate => Shikimate 3-phosphate. ATP + Shikimate <=> ADP + Shikimate 3-phosphate (R02412, EC 2.7.1.71). Catalysed by shikimate kinase: CJ185_004380, CJ185_004390.
6) Shikimate 3-phosphate => 5-O-(1-Carboxyvinyl)-3-phosphoshikimate. Phosphoenolpyruvate + Shikimate 3-phosphate <=> Orthophosphate + 5-O-(1-Carboxyvinyl)-3-phosphoshikimate (R03460, EC 2.5.1.19). Catalysed by 3-phosphoshikimate 1-carboxyvinyltransferase: aroA (CJ185_006480).
7) 5-O-(1-Carboxyvinyl)-3-phosphoshikimate => Chorismate. 5-O-(1-Carboxyvinyl)-3-phosphoshikimate <=> Chorismate + Orthophosphate (R01714, EC 4.2.3.5). Catalysed by chorismate synthase: aroC (CJ185_004375).

## Phenylalanine biosynthesis, chorismate => phenylpyruvate => phenylalanine (module M00024, partly present)
1) Chorismate <=> Prephenate (R01715, EC 5.4.99.5). Catalysed by chorismate mutase: CJ185_005485.
2) Prephenate => Phenylpyruvate. Prephenate <=> Phenylpyruvate + H2O + CO2 (R01373, EC 4.2.1.51). Catalysed by prephenate dehydratase: pheA (CJ185_000365).
3) Phenylpyruvate => L-Phenylalanine. L-Phenylalanine + 2-Oxoglutarate <=> Phenylpyruvate + L-Glutamate (R00694, EC 2.6.1.1, 2.6.1.9). Catalysed by aspartate aminotransferase: CJ185_007650; histidinol-phosphate aminotransferase: CJ185_003660.

## Tyrosine biosynthesis, chorismate => HPP => tyrosine (module M00025, partly present)
1) Chorismate => Prephenate. Reaction R01715 (CJ185_005485), as in step 1 of module M00024.
2) Prephenate => 3-(4-Hydroxyphenyl)pyruvate. Prephenate + NAD+ <=> 3-(4-Hydroxyphenyl)pyruvate + CO2 + NADH + H+ (R01728, EC 1.3.1.12). Catalysed by prephenate dehydrogenase: CJ185_004605.
3) 3-(4-Hydroxyphenyl)pyruvate => L-Tyrosine. L-Tyrosine + 2-Oxoglutarate <=> 3-(4-Hydroxyphenyl)pyruvate + L-Glutamate (R00734, EC 2.6.1.1, 2.6.1.9). Catalysed by aspartate aminotransferase: CJ185_007650; histidinol-phosphate aminotransferase: CJ185_003660.

## Further reactions
* N-Succinyl-2-L-amino-6-oxoheptanedioate => N-Succinyl-LL-2,6-diaminoheptanedioate. N-Succinyl-LL-2,6-diaminoheptanedioate + 2-Oxoglutarate <=> N-Succinyl-2-L-amino-6-oxoheptanedioate + L-Glutamate (R04475, EC 2.6.1.17). Catalysed by acetylornithine/N-succinyldiaminopimelate aminotransferase: CJ185_003335.
* L-Homocysteine => L-Methionine. 5-Methyltetrahydropteroyltri-L-glutamate + L-Homocysteine <=> Tetrahydropteroyltri-L-glutamate + L-Methionine (R04405, EC 2.1.1.14). Catalysed by 5-methyltetrahydropteroyltriglutamate--homocysteine methyltransferase: CJ185_000850.
* L-Threonine => 2-Oxobutanoate. L-Threonine <=> 2-Oxobutanoate + Ammonia (R00996, EC 4.3.1.19). Catalysed by threonine dehydratase: ilvA (CJ185_006045).
* L-Methionine => S-Adenosyl-L-methionine. Orthophosphate + Diphosphate + S-Adenosyl-L-methionine <=> ATP + L-Methionine + H2O (R00177, EC 2.5.1.6). Catalysed by S-adenosylmethionine synthetase: metK (CJ185_003250), metK (CJ185_004450), metK (CJ185_005805).
* S-Adenosyl-L-homocysteine => S-Ribosyl-L-homocysteine. S-Adenosyl-L-homocysteine + H2O <=> S-Ribosyl-L-homocysteine + Adenine (R00194, EC 3.2.2.9). Catalysed by adenosylhomocysteine nucleosidase: CJ185_000175.
* N-(5-Phospho-D-ribosyl)anthranilate <=> 1-(2-Carboxyphenylamino)-1-deoxy-D-ribulose 5-phosphate (R03509, EC 5.3.1.24). Catalysed by phosphoribosyl isomerase A: priA.
* 1-(2-Carboxyphenylamino)-1-deoxy-D-ribulose 5-phosphate => Indoleglycerol phosphate. 1-(2-Carboxyphenylamino)-1-deoxy-D-ribulose 5-phosphate <=> Indoleglycerol phosphate + CO2 + H2O (R03508, EC 4.1.1.48). Catalysed by indole-3-glycerol phosphate synthase: trpC (CJ185_004785).
* Indoleglycerol phosphate => L-Tryptophan. L-Serine + Indoleglycerol phosphate <=> L-Tryptophan + D-Glyceraldehyde 3-phosphate + H2O (R02722, EC 4.2.1.20). Catalysed by tryptophan synthase beta chain: CJ185_000330.
* D-Fructose 1,6-bisphosphate <=> D-Glyceraldehyde 3-phosphate. D-Fructose 1,6-bisphosphate <=> Glycerone phosphate + D-Glyceraldehyde 3-phosphate (R01068, EC 4.1.2.13). Catalysed by fructose-bisphosphate aldolase, class II: fbaA (CJ185_001255), CJ185_008430; fructose-bisphosphate aldolase, class I: CJ185_009020.
* (S)-1-Pyrroline-5-carboxylate => L-Proline. L-Proline + NADP+ <=> (S)-1-Pyrroline-5-carboxylate + NADPH + H+ (R01251, EC 1.5.1.2). Catalysed by pyrroline-5-carboxylate reductase: proC (CJ185_005405).
* 3-Phospho-D-glycerate <=> 3-Phosphonooxypyruvate. 3-Phospho-D-glycerate + NAD+ <=> 3-Phosphonooxypyruvate + NADH + H+ (R01513, EC 1.1.1.95). Catalysed by D-3-phosphoglycerate dehydrogenase / 2-oxoglutarate reductase: CJ185_001620.
* L-Arogenate => L-Phenylalanine. L-Arogenate <=> L-Phenylalanine + H2O + CO2 (R00691, EC 4.2.1.51). Catalysed by prephenate dehydratase: pheA.
* D-Ribose 5-phosphate => 5-Phospho-alpha-D-ribose 1-diphosphate. ATP + D-Ribose 5-phosphate <=> AMP + 5-Phospho-alpha-D-ribose 1-diphosphate (R01049, EC 2.7.6.1). Catalysed by ribose-phosphate pyrophosphokinase: CJ185_007115.
* L-Aspartate <=> Oxaloacetate. L-Aspartate + 2-Oxoglutarate <=> Oxaloacetate + L-Glutamate (R00355, EC 2.6.1.1). Catalysed by aspartate aminotransferase: CJ185_007650.
* L-Aspartate => L-Asparagine. ATP + L-Aspartate + L-Glutamine + H2O <=> AMP + Diphosphate + L-Asparagine + L-Glutamate (R00578, EC 6.3.5.4). Catalysed by asparagine synthase (glutamine-hydrolysing): CJ185_006685.
* Glycine <=> L-Serine. 5,10-Methylenetetrahydrofolate + Glycine + H2O <=> Tetrahydrofolate + L-Serine (R00945, EC 2.1.2.1). Catalysed by glycine hydroxymethyltransferase: glyA (CJ185_001940).
* L-Serine => Pyruvate. L-Serine <=> Pyruvate + Ammonia (R00220, EC 4.3.1.17, 4.3.1.19). Catalysed by L-serine dehydratase: CJ185_000180; threonine dehydratase: ilvA.
* (S)-1-Pyrroline-5-carboxylate => L-Proline. L-Proline + NAD+ <=> (S)-1-Pyrroline-5-carboxylate + NADH + H+ (R01248, EC 1.5.1.2). Catalysed by pyrroline-5-carboxylate reductase: proC.
* O-Phospho-L-serine => L-Cysteine. O-Phospho-L-serine + Hydrogen sulfide <=> L-Cysteine + Orthophosphate (R07274, EC 2.5.1.47). Catalysed by cysteine synthase: cysK.
* L-Histidinol => L-Histidine. L-Histidinol + 2 NAD+ + H2O <=> L-Histidine + 2 NADH + 2 H+ (R01158, EC 1.1.1.23). Catalysed by histidinol dehydrogenase: hisD.
* L-Leucine <=> 4-Methyl-2-oxopentanoate. L-Leucine + 2-Oxoglutarate <=> 4-Methyl-2-oxopentanoate + L-Glutamate (R01090, EC 2.6.1.42). Catalysed by branched-chain amino acid aminotransferase: CJ185_002620.

## Modules complete in this genome
* Lysine biosynthesis, DAP dehydrogenase pathway, aspartate => lysine (M00526)
* Valine/isoleucine biosynthesis, pyruvate => valine / 2-oxobutanoate => isoleucine (M00019)
* Cysteine biosynthesis, serine => cysteine (M00021)
* Ornithine biosynthesis, glutamate => ornithine (M00028)
* Citrate cycle, first carbon oxidation, oxaloacetate => 2-oxoglutarate (M00010)
* Glycolysis, core module involving three-carbon compounds (M00002)
* PRPP biosynthesis, ribose-5P => PRPP (M00005)
* Pentose phosphate pathway, non-oxidative phase, fructose-6P => ribose-5P (M00007)
* Threonine biosynthesis, aspartate => homoserine => threonine (M00018)
* Isoleucine biosynthesis, threonine => 2-oxobutanoate => isoleucine (M00570)
* Arginine biosynthesis, ornithine => arginine (M00844)
